Drug metabolism - other enzymes in Dialister pneumosintes (metagenomic species pangenome msp_1193)
Subsystem of Gut microbiome atlas model msp_1193, a genome-scale metabolic model of Dialister pneumosintes (metagenomic species pangenome msp_1193). It holds 8 reactions.
The model file names no subsystems; reactions are grouped by the subsystem or pathway that their identifiers have in BiGG, VMH, KEGG or MetaCyc, so a group may be only a fragment of its pathway.

1. alpha-fluoro-beta-ureidopropionic acid amidohydrolase (rxn11756), EC 3.5.1.6
   H2O + 2 H+ + 2-Fluoro-3-ureidopropionic acid => CO2 + NH3 + alpha-Fluoro-beta-alanine  (cytosol)

2. 5-fluorouridine:phosphate alpha-D-ribosyltransferase (rxn11757), EC 2.4.2.3
   Ribose 1-phosphate + 5-FU <=> Phosphate + H+ + 5-Fluorouridine  (cytosol)

3. 5-fluorouridine monophosphate:diphosphate (rxn11759), EC 2.4.2.10
   PRPP + 5-FU => PPi + 5-Fluorouridine monophosphate  (cytosol)

4. 6-thioinosine 5'-monophosphate:diphosphate (rxn11765), EC 2.4.2.8
   PRPP + Mercaptopurine <=> PPi + 6-Thioinosine 5'-monophosphate  (cytosol)

5. 6-thioinosine 5'-monophosphate:NAD+ oxidoreductase (rxn11768), EC 1.1.1.205
   H2O + NAD + 6-Thioinosine 5'-monophosphate <=> NADH + H+ + 6-Thioxanthine 5'-monophosphate  (cytosol)

6. 6-methylthiopurine 5'-monophosphate ribonucleotide:diphosphate (rxn11766), EC 2.4.2.8
   PRPP + 6-Methylmercaptopurine => PPi + 6-Methylthioinosine-5'-monophosphate  (cytosol)

7. 6-thioguanosine monophosphate:diphosphate (rxn11773), EC 2.4.2.8
   PRPP + Thioguanine <=> PPi + 6-Thioguanosine monophosphate  (cytosol)

8. 6-thioxanthine 5'-monophosphate:L-glutamine amido-ligase (rxn11772), EC 6.3.5.2
   PPi + AMP + L-Glutamate + H+ + 6-Thioguanosine monophosphate => H2O + ATP + L-Glutamine + 6-Thioxanthine 5'-monophosphate  (cytosol)